One subsystem of AGORA2 Salmonella enterica subsp enterica serovar Enteritidis str 33944, a genome-scale metabolic model of Salmonella enterica subsp enterica serovar Enteritidis str 33944, version 2.01: 16 reactions and 24 genes.

- 5-hydroxy-L-tryptophan + H+ => CO2 + Serotonin in the cytosol. 5-Hydroxy-L-Tryptophan Decarboxy-Lyase (EC 4.1.1.28), encoded by SEEE3944_RS38460 or WP_001005548.1.
- 5-hydroxykynurenine + H+ => 5-Hydroxykynurenamine + CO2 in the cytosol. 5-Hydroxykynurenamine Decarboxy-Lyase (EC 4.1.1.28), encoded by WP_001005548.1 or SEEE3944_RS38460.
- 2 Acetyl-CoA <=> Acetoacetyl-CoA + CoA in the cytosol. Acetyl Coenzyme A C-Acetyltransferase (EC 2.3.1.9), encoded by (SEEE3944_RS38105 or WP_001248128.1 or SEEE3944_RS30075 or WP_000438783.1) or (WP_000665980.1 or SEEE3944_RS30075 or SEEE3944_RS35865 or SEEE3944_RS38105).
- chorismate + L-glutamine => anthranilate + L-glutamate + H+ + Pyruvate in the cytosol. anthranilate synthase (EC 4.1.3.27), encoded by (SEEE3944_RS38290 and SEEE3944_RS38295) or (WP_000052230.1 or SEEE3944_RS27235).
- anthranilate + 5-Phospho-alpha-D-ribose 1-diphosphate => Diphosphate + N-(5-Phospho-D-ribosyl)anthranilate in the cytosol. anthranilate phosphoribosyltransferase (EC 2.4.2.18), encoded by SEEE3944_RS38290.
- N-(5-Phospho-D-ribosyl)anthranilate <=> 1-(2-Carboxyphenylamino)-1-deoxy-D-ribulose 5-phosphate in the cytosol. phosphoribosylanthranilate isomerase (EC 5.3.1.24), encoded by SEEE3944_RS38285.
- 1-(2-Carboxyphenylamino)-1-deoxy-D-ribulose 5-phosphate + H+ => C-(3-Indolyl)-glycerol 3-phosphate + CO2 + H2O in the cytosol. indole-3-glycerol-phosphate synthase (EC 4.1.1.48), encoded by SEEE3944_RS38285.
- C-(3-Indolyl)-glycerol 3-phosphate + L-serine => Glyceraldehyde 3-phosphate + H2O + L-tryptophan in the cytosol. tryptophan synthase (indoleglycerol phosphate) (EC 4.2.1.20), encoded by (SEEE3944_RS38275 and SEEE3944_RS38280) or SEEE3944_RS27255.
- C-(3-Indolyl)-glycerol 3-phosphate <=> Glyceraldehyde 3-phosphate + Indole in the cytosol. (1S,2R)-1-C-(indol-3-yl)glycerol 3-phosphate (EC 4.2.1.20), encoded by (SEEE3944_RS38280 and SEEE3944_RS38275) or SEEE3944_RS27255.
- Indole + L-serine => H2O + L-tryptophan in the cytosol. tryptophan synthase (indole) (EC 4.2.1.122, 4.2.1.20), encoded by (SEEE3944_RS38280 and SEEE3944_RS38275) or SEEE3944_RS27255.
- H+ + L-tryptophan => CO2 + Tryptamine in the cytosol. L-Tryptophan Decarboxy-Lyase (EC 4.1.1.28), encoded by SEEE3944_RS38460 or WP_001005548.1.
- chorismate + Ammonium => anthranilate + H2O + H+ + Pyruvate in the cytosol. anthranilate synthase 2 (EC 4.1.3.27), encoded by (SEEE3944_RS38295 and SEEE3944_RS38290) or (WP_000052230.1 or SEEE3944_RS27235).
- 5-(beta-Formylethyl)-4,6-dihydroxypicolinate + H2O + NADP+ <=> 5-(beta-Carboxyethyl)-4,6-dihydroxypicolinate + 2 H+ + NADPH in the cytosol. 5-(2-Formylethyl)-4,6-dihydroxypicolinate: NADP+ Oxidoreductase, encoded by WP_001289141.1 or SEEE3944_RS45015 or WP_000799940.1.
- 5-(beta-Formylethyl)-4,6-dihydroxypicolinate + H2O + NAD+ <=> 5-(beta-Carboxyethyl)-4,6-dihydroxypicolinate + 2 H+ + NADH in the cytosol. 5-(2-Formylethyl)-4,6-dihydroxypicolinate: NAD+ Oxidoreductase, encoded by WP_000799940.1 or SEEE3944_RS45015 or WP_001289141.1.
- 2 3-hydroxyanthranilate + 4 O2 => Cinnavalininate + 2 Hydrogen peroxide + 4 H+ + 2 superoxide in the cytosol. Catalase (EC 1.11.1.6), encoded by WP_000019109.1 or SEEE3944_RS25660 or WP_000488349.1 or SEEE3944_RS38520.
- cis,cis-2-amino-3-(3-oxoprop-1-enyl)but-2-enedioate + H+ => 2-aminomuconate 6-semialdehyde(1-) + CO2 in the cytosol. Picolinic Acid Decarboxylase (EC 4.1.1.45), encoded by WP_001265689.1.

Subsystem: Tryptophan metabolism